Central Metabolism in an organism or community that the file does not name
Subsystem of SRR9275011.asm1 (Gibbons-Lab/2021_microbiome_course_data), a genome-scale metabolic model of an organism or community that the file does not name. It holds 3 reactions and 3 genes.
The model file names no subsystems; reactions are grouped by the subsystem or pathway that their identifiers have in BiGG, VMH, KEGG or MetaCyc, so a group may be only a fragment of its pathway.

1. 1,3-propanediol dehydrogenase (13PPDH), EC 1.1.1.202
   3-Hydroxypropanal + H+ + NADH <-> 1,3-Propanediol + NAD+  (cytosol)
   Genes: k141_69_110

2. Fumarate reductase / succinate dehydrogenase (irreversible) (periplasmic, membrane potential dissipating) (FRD2rpp)
   2 H+ [periplasm] + Menaquinone 8 [cytosol] + Succinate [cytosol] -> Fumarate [cytosol] + 2 H+ [cytosol] + Menaquinol 8 [cytosol]
   Genes: k141_52_29

3. Pyruvate,phosphate dikinase. (PPDK), EC 2.7.9.1
   ATP + Phosphate + Pyruvate -> AMP + H+ + Phosphoenolpyruvate + Diphosphate  (cytosol)
   Genes: k141_5_2